E. coli iJR904 (bioasp/meneco-pp): Transport
Organism: an organism or community that the file does not name
9 reactions.
The model file names no subsystems; reactions are grouped by the subsystem or pathway that their identifiers have in BiGG, VMH, KEGG or MetaCyc, so a group may be only a fragment of its pathway.

1. ADNt2rpp
   Adenosine [periplasm] + H+ [periplasm] <-> H+ [cytosol] + Adenosine [cytosol]

2. D-LACtex
   lac-D [extraorganism] <-> lac-D [periplasm]

3. D-LACt2pp
   H+ [periplasm] + lac-D [periplasm] <-> H+ [cytosol] + lac-D [cytosol]

4. DsbA protein reoxidation reaction (aerobic)
   Ubiquinone-8 [cytosol] + Periplasmic protein disulfide isomerase I (reduced) [periplasm] -> Periplasmic protein disulfide isomerase I (oxidized) [periplasm] + Ubiquinol-8 [cytosol]

5. DsbA protein reoxidation reaction (anaerobic)
   Menaquinone 8 [cytosol] + Periplasmic protein disulfide isomerase I (reduced) [periplasm] -> Periplasmic protein disulfide isomerase I (oxidized) [periplasm] + Menaquinol 8 [cytosol]

6. GLCtexi
   glc-D [extraorganism] -> glc-D [periplasm]

7. INSt2rpp
   H+ [periplasm] + Inosine [periplasm] <-> H+ [cytosol] + Inosine [cytosol]

8. L-LACtex
   lac-L [extraorganism] <-> lac-L [periplasm]

9. L-LACt2rpp
   H+ [periplasm] + lac-L [periplasm] <-> H+ [cytosol] + lac-L [cytosol]